AGORA2 Escherichia coli HM46: Methionine and cysteine metabolism
Organism: Escherichia coli HM46
30 reactions and 40 genes.

- L-homoserine + Succinyl-CoA -> CoA + O-Succinyl-L-homoserine in the cytosol. homoserine O-succinyltransferase (EC 2.3.1.46), encoded by 1308982.3.2698.peg.
- L-cysteine + O-Succinyl-L-homoserine <-> L-cystathionine + H+ + Succinate in the cytosol. O-succinylhomoserine lyase reversible (EC 4.2.99.9), encoded by WP_001295694.1 or HM46_RS18070.
- L-cystathionine + H2O -> L-homocysteine + Ammonium + Pyruvate in the cytosol. cystathionine b-lyase (EC 4.4.1.8), encoded by 1308982.3.917_18.peg.
- S-Adenosyl-L-homocysteine + H2O <-> Adenosine + L-homocysteine in the cytosol. Adenosylhomocysteinase (EC 3.3.1.1), encoded by WP_001007120.1.
- L-homocysteine + L-serine -> L-cystathionine + H2O in the cytosol. Cystathionine Beta-Synthase (EC 4.2.1.22), encoded by 1308982.3.2428_7.peg or 1308982.3.2435_5.peg.
- 5-Methyltetrahydrofolate + L-homocysteine -> H+ + L-methionine + 5,6,7,8-Tetrahydrofolate in the cytosol. Methionine Synthase (EC 2.1.1.13), encoded by 1308982.3.2692.peg.
- ATP + H2O + L-methionine -> S-Adenosyl-L-methionine + phosphate + Diphosphate in the cytosol. Methionine Adenosyltransferase (EC 2.5.1.6), encoded by HM46_RS24755 or HM46_RS04165.
- 5 Methyltetrahydropteroyltri L glutamate + S-Adenosyl-L-homocysteine + H+ <-> S-Adenosyl-L-methionine + Tetrahydropteroyltri L glutamate in the cytosol. Methyltransferase (EC 2.1.1.-), encoded by HM46_RS17250.
- S-Adenosyl-L-methionine + (S)-Coclaurine <-> S-Adenosyl-L-homocysteine + H+ + (S)-N-Methylcoclaurine in the cytosol. S-adenosyl-L-methionine:(S)-coclaurine-N-methyltransferase, encoded by WP_001286546.1 or HM46_RS18940.
- S-Adenosyl-L-homocysteine + H2O <-> Adenine + S-Ribosyl-L-homocysteine in the cytosol. S-adenosylhomocysteine nucleosidase reversible (EC 3.2.2.9), encoded by HM46_RS00225 and HM46_RS00225.
- S-Ribosyl-L-homocysteine -> 4,5-dihydroxy-2,3-pentanedione + L-homocysteine in the cytosol. S-ribosylhomocysteine cleavage enzyme (EC 4.4.1.21), encoded by WP_001130211.1 or HM46_RS02755.
- 5 Methyltetrahydropteroyltri L glutamate + L-homocysteine -> L-methionine + Tetrahydropteroyltri L glutamate in the cytosol. 5 methyltetrahydropteroyltriglutamate homocysteine S methyltransferase (EC 2.1.1.14), encoded by 1308982.3.3412_18.peg.
- H2O + L-methionine -> 2-Oxobutanoate + Methanethiol + Ammonium in the cytosol. methionine g lyase (EC 4.4.1.11), encoded by HM46_RS15410.
- H2O + O-Succinyl-L-homoserine <-> 2-Oxobutanoate + H+ + Ammonium + Succinate in the cytosol. O-succinylhomoserine lyase (elimination), reversible (EC 4.2.99.9), encoded by HM46_RS18070 or WP_001295694.1.
- L-methionine <-> 2-Aminobut-2-enoate + Methanethiol in the cytosol. L-methionine methanethiol-lyase, encoded by HM46_RS15410.
- L-Methionine Sulfoxide + Reduced thioredoxin <-> H2O + L-methionine + Oxidized thioredoxin in the cytosol. L-methionine-S-oxide reductase, reversible (EC 1.8.4.13, 1.8.4.14), encoded by HM46_RS12595.
- O-Acetyl-L-serine + Reduced thioredoxin + thiosulfate(2-) <-> Acetate + L-cysteine + H+ + Sulfite + Oxidized thioredoxin in the cytosol. cysteine synthase (Thiosulfate) (EC 2.5.1.47), encoded by HM46_RS12360.
- L-cysteine + H2O -> Hydrogen sulfide + Ammonium + Pyruvate in the cytosol. Cysteine Desulfhydrase (EC 4.4.1.1), encoded by WP_001469249.1 or HM46_RS04645.
- O-Acetyl-L-serine + Hydrogen sulfide -> Acetate + L-cysteine + H+ in the cytosol. cysteine synthase (EC 2.5.1.47), encoded by 1308982.3.2428_7.peg or 1308982.3.2435_5.peg.
- 2-Oxoglutarate + L-cysteine <-> L-glutamate + 3-mercaptopyruvate in the cytosol. Cysteine Transaminase (EC 2.6.1.1, 2.6.1.3), encoded by WP_000612044.1.
- 2-keto-4-methylthiobutyrate + L-glutamate -> 2-Oxoglutarate + L-methionine in the cytosol. 2-keto-4-methylthiobutyrate transamination (EC 2.6.1.5, 2.6.1.57), encoded by HM46_RS16210.
- 3-mercaptopyruvate + Sulfite -> Pyruvate + thiosulfate(2-) in the cytosol. 3-Mercaptopyruvate:Cyanide Sulfurtransferase (EC 2.8.1.2), encoded by HM46_RS19970 or WP_000951213.1.
- 3-Sulfolactate <-> H+ + Pyruvate + Sulfite in the cytosol. 3-sulfolactate bisulfite-lyase, encoded by WP_001237796.1 or HM46_RS10435.
- 3-Mercaptolactate + NAD+ <-> H+ + 3-mercaptopyruvate + NADH in the cytosol. 3-Mercaptolactate:NAD+ Oxidoreductase (EC 1.1.1.27), encoded by HM46_RS19235.
- hydrogen cyanide + 3-mercaptopyruvate -> H+ + Pyruvate + thiocyanate in the cytosol. 3-Mercaptopyruvate Sulfurtransferase (EC 2.8.1.2), encoded by HM46_RS19970 or WP_000951213.1.
- O-Acetyl-L-homoserine + L-cysteine -> Acetate + L-cystathionine + H+ in the cytosol. O-Acetyl-L-homoserine succinate-lyase (adding cysteine) (EC 2.5.1.48), encoded by 1308982.3.3571.peg.
- 3 S-Adenosyl-L-methionine <-> 3 5-Methylthioadenosine + 4 H+ + Nicotianamine in the cytosol. S-adenosyl-L-methionine:S-adenosyl-L-methionine 3-amino-3-carboxypropyltransferase, encoded by HM46_RS12360.
- Phosphoadenosine phosphosulfate + Reduced thioredoxin -> 2 H+ + adenosine 3,5-bismonophosphate(4-) + Sulfite + Oxidized thioredoxin in the cytosol. RE3009C, encoded by (HM46_RS03135 and unknown gene) or (WP_000526478.1 or WP_000213028.1).
- Acetyl-CoA + L-serine -> O-Acetyl-L-serine + CoA in the cytosol. Serine acetyltransferase (EC 2.3.1.30), encoded by 1308982.3.1286_4.peg or 1308982.3.3806_1.peg.
- L-serine -> Ammonium + Pyruvate in the cytosol. L-Serine Ammonia-Lyase Ec:4.3.1.17, encoded by WP_000624292.1 or WP_000622121.1 or ((HM46_RS11555 or HM46_RS05185 or HM46_RS03315) and (HM46_RS11555 or HM46_RS05185 or HM46_RS03315)).

Genes: HM46_RS17250, WP_001007120.1, HM46_RS00225, WP_001286546.1, HM46_RS18940, HM46_RS12360, WP_001469249.1, HM46_RS04645, 1308982.3.2428_7.peg, 1308982.3.2435_5.peg, WP_000612044.1, 1308982.3.917_18.peg, HM46_RS19970, WP_000951213.1, 1308982.3.2698.peg, HM46_RS19235, HM46_RS24755, HM46_RS04165, 1308982.3.3571.peg, HM46_RS15410, 1308982.3.2692.peg, HM46_RS12595, 1308982.3.3412_18.peg, HM46_RS03135, WP_000526478.1, WP_000213028.1, WP_001130211.1, HM46_RS02755, 1308982.3.1286_4.peg, 1308982.3.3806_1.peg, WP_001295694.1, HM46_RS18070, WP_001237796.1, HM46_RS10435, HM46_RS16210, WP_000624292.1, WP_000622121.1, HM46_RS11555, HM46_RS05185, HM46_RS03315